One subsystem of EMBL GEMs Agrobacterium rhizogenes OK036, a genome-scale metabolic model of Agrobacterium rhizogenes OK036: 3 reactions and 3 genes.
The model file names no subsystems; reactions are grouped by the subsystem or pathway that their identifiers have in BiGG, VMH, KEGG or MetaCyc, so a group may be only a fragment of its pathway.

- 5,6-dihydrouracil + H2O => H+ + N-Carbamoyl-beta-alanine in the cytosol. Dihydropyrimidinase (5,6-dihydrouracil) (EC 3.5.2.2), encoded by WP_034481400.1.
- 2 H+ + H2O + N-Carbamoyl-beta-alanine => Beta-Alanine + CO2 + Ammonium in the cytosol. B-ureidopropionase (EC 3.5.1.6), encoded by WP_034476438.1.
- 5,6-dihydrouracil + Nicotinamide adenine dinucleotide phosphate <=> H+ + Nicotinamide adenine dinucleotide phosphate - reduced + Uracil in the cytosol. Dihydrouracil dehydrogenase (NADP) (EC 1.3.1.2), encoded by WP_034476442.1.

Genes: WP_034481400.1, WP_034476442.1, WP_034476438.1

Subsystem: Pyrimidine catabolism